# De Novo Triacylglycerol Biosynthesis TG(8:0/i-18:0/i-22:0) (SMP0103038, PW104078)

Organism: Mus musculus
Category: Metabolic

## Summary
A triglyceride (TG, triacylglycerol, TAG, or triacylglyceride) is an ester derived from glycerol and three fatty acids. Triglycerides are the main constituents of body fat in humans and other animals, as well as vegetable fat. They are also present in the blood to enable the bidirectional transference of adipose fat and blood glucose from the liver, and are a major component of human skin oils (Wikipedia). De novo biosynthesis of triglycerides is also known as the phosphatidic acid pathway, and it is mainly associated with the liver and adipose tissue. All membrane-localized enzymes are coloured dark green in the image. First, dihydroxyacetone phosphate (or glycerone phosphate) from glycolysis is used by the cytosolic enzyme glycerol-3-phosphate dehydrogenase [NAD(+)] to synthesize sn-glycerol 3-phosphate. Second, the mitochondrial outer membrane enzyme glycerol-3-phosphate acyltransferase esterifies an acyl-group to the sn-1 position of sn-glycerol 3-phosphate to form 1-acyl-sn-glycerol 3-phosphate (lysophosphatidic acid or LPA). The next three steps are localized to the endoplasmic reticulum membrane. The enzyme 1-acyl-sn-glycerol-3-phosphate acyltransferase converts LPA into phosphatidic acid (1,2-diacyl-sn-glycerol 3-phosphate) by esterifying an acyl-group to the sn-2 position of the glycerol backbone. Next, magnesium-dependent phosphatidate phosphatase catalyzes the conversion of phosphatidic acid into diacylglycerol. Last, the enzyme diacylglycerol O-acyltransferase synthesizes triacylglycerol from diacylglycerol and a fatty acyl-CoA.

## Proteins
Diacylglycerol O-acyltransferase 1 (Dgat1, Q9Z2A7); Glycerol-3-phosphate acyltransferase 1, mitochondrial (Gpam, Q61586); Phosphatidate phosphatase LPIN1 (Lpin1, Q91ZP3); 1-acyl-sn-glycerol-3-phosphate acyltransferase beta (Agpat2, Q8K3K7); Glycerol-3-phosphate dehydrogenase [NAD(+)], cytoplasmic (Gpd1, P13707)

## Metabolites
Coenzyme A; DG(8:0/i-18:0/0:0); Dihydroxyacetone phosphate; Glycerol 3-phosphate; Hydrogen Ion; Isodocosanoyl-CoA; Isooctadecanoyl-CoA; LPA(8:0/0:0); NAD; NADH; Octanoyl-CoA; PA(8:0/i-18:0); Phosphate; TG(8:0/i-18:0/i-22:0); Water

## Steps
1. NADH + Dihydroxyacetone phosphate + Hydrogen Ion => NAD + Glycerol 3-phosphate; catalysed by Glycerol-3-phosphate dehydrogenase [NAD(+)], cytoplasmic (Gpd1)
2. Octanoyl-CoA + Glycerol 3-phosphate => Coenzyme A + LPA(8:0/0:0); catalysed by Glycerol-3-phosphate acyltransferase 1, mitochondrial (Gpam)
3. Transport: LPA(8:0/0:0) [Mitochondrial Outer Membrane] => LPA(8:0/0:0) [Endoplasmic Reticulum Membrane]
4. LPA(8:0/0:0) + Isooctadecanoyl-CoA => Coenzyme A + PA(8:0/i-18:0); catalysed by 1-acyl-sn-glycerol-3-phosphate acyltransferase beta (Agpat2)
5. Water + PA(8:0/i-18:0) => DG(8:0/i-18:0/0:0) + Phosphate; catalysed by Phosphatidate phosphatase LPIN1 (Lpin1)
6. DG(8:0/i-18:0/0:0) + Isodocosanoyl-CoA => Coenzyme A + TG(8:0/i-18:0/i-22:0); catalysed by Diacylglycerol O-acyltransferase 1 (Dgat1)

## Linked pathways
Glycolysis via Dihydroxyacetone phosphate